Biosynthesis of unsaturated fatty acids in Desulfovibrio desulfuricans (strain ATCC 27774 / DSM 6949)
Subsystem of Path2Models BMID000000140713, a genome-scale metabolic model of Desulfovibrio desulfuricans (strain ATCC 27774 / DSM 6949). It holds 6 reactions and 5 genes.
The model assigns no subsystems; reactions are grouped by the KEGG pathway of their KEGG reaction, so a group may be only a fragment of its pathway. Arrows are two-way because the pipeline did not curate directions.

- H(+) + NADH(2-) + (2E)-Octadecenoyl-[acp] <=> Octadecanoyl-[acyl-carrier protein] + NAD(+) in the intracellular. R07765 (EC 1.3.1.93), encoded by Ddes_1048. KEGG R07765.
- H2O + (2E)-Octadecenoyl-[acp] <=> 3-Hydroxyoctadecanoyl-[acp] in the intracellular. R07764 (EC 4.2.1.134), encoded by Ddes_0607. KEGG R07764.
- H(+) + 3-Oxostearoyl-[acp] + NADPH <=> 3-Hydroxyoctadecanoyl-[acp] + NADP(+) in the intracellular. R07763 (EC 1.1.1.100), encoded by Ddes_1614. KEGG R07763.
- H(+) + 3-oxooctadecanoyl-CoA(4-) + NADPH <=> 3-hydroxyoctadecanoyl-CoA(4-) + NADP(+) in the intracellular. R07759 (EC 1.1.1.-, 1.1.1.211, 1.1.1.330), encoded by Ddes_1614. KEGG R07759.
- CO(2) + 3-Oxostearoyl-[acp] + holo-[acyl-carrier protein] <=> carboxyacetyl-[acyl-carrier protein] + palmitoyl-[acyl-carrier protein] in the intracellular. R07762 (EC 2.3.1.179, 2.3.1.199, 2.3.1.41), encoded by Ddes_1616. KEGG R07762.
- H2O + palmitoyl-CoA <=> H(+) + palmitate + CoA in the intracellular. Palmitoyl-CoA hydrolase (EC 3.1.2.2, 3.1.2.22), encoded by Ddes_1253. KEGG R01274.